1496.5989.PATRIC.KEGGprot.bhi (csbl/cdifficile_diet_interactions): Propanoate metabolism
Organism: an organism or community that the file does not name
8 reactions and 13 genes.
The model file names no subsystems; reactions are grouped by the subsystem or pathway that their identifiers have in BiGG, VMH, KEGG or MetaCyc, so a group may be only a fragment of its pathway.
The model names genes by KEGG entries, such as tgg:A3K92_07265. These are probably homologs, not this organism's own genes.

1. Propanoate:CoA ligase (ADP-forming) (rxn00669_c), EC 6.2.1.13
   Propionate + ATP + CoA <=> Propionyl-CoA + ADP + Phosphate  (cytosol)
   Genes: tgg:A3K92_07265

2. PTAALT-RXN (rxn28107_c), EC 2.3.1.-, 2.3.1.222, 2.3.1.8
   Phosphate + Propionyl-CoA <=> Propionyl phosphate + CoA  (cytosol)
   Genes: cdc:CD196_2524 or pdc:CDIF630_02124 or rtg:NCTC13098_06494

3. ATP:propanoate phosphotransferase (rxn28091_c), EC 2.7.2.1, 2.7.2.15
   ATP + Propionate <=> ADP + Propionyl phosphate  (cytosol)
   Genes: cdf:CD630_11750

4. Lactoyl-CoA hydro-lyase (rxn02123_c), EC 4.2.1.54
   Lactoyl-CoA <=> Acrylyl-CoA + H2O  (cytosol)
   Genes: dmi:Desmer_1800 or meg:DKB62_04100 or cno:NT01CX_2368

5. Acetoacetyl-CoA:acetate CoA-transferase (rxn00990_c), EC 2.8.3.-, 2.8.3.8
   Acetate + Acetoacetyl-CoA <=> Acetyl-CoA + Acetoacetate  (cytosol)
   Genes: cdc:CD196_2518 or cdf:CD630_26780

6. Propane-1,3-diol:NAD+ 1-oxidoreductase (rxn01710_c), EC 1.1.1.1, 1.1.1.202
   Propanal + NADH + H+ <=> Optal + NAD  (cytosol)
   Genes: pdc:CDIF630_02111

7. Glycerone-Phosphate Phosphate-Lyase (Methylglyoxal-Forming) (rxn00748_c), EC 4.2.3.3
   Glycerone-phosphate => Phosphate + 2-Oxopropanal  (cytosol)
   Genes: cdf:CD630_11530

8. 2-Hydroxybutyrate:NAD+ oxidoreductase (rxn00741_c), EC 1.1.1.27
   2-Hydroxybutyrate + NAD <=> NADH + H+ + 2-Oxobutyrate  (cytosol)
   Genes: cdf:CD630_21640

Genes: tgg:A3K92_07265, dmi:Desmer_1800, meg:DKB62_04100, cno:NT01CX_2368, cdc:CD196_2518, cdf:CD630_26780, pdc:CDIF630_02111, cdc:CD196_2524, pdc:CDIF630_02124, rtg:NCTC13098_06494, cdf:CD630_11750, cdf:CD630_11530, cdf:CD630_21640